A KEGG organism pathway
Organism: Lysinibacillus sp. Ag94 (Prokaryotes > Bacteria > Bacilli > Lysinibacillus)
Derived from the reference map by orthology, which does not show that the pathway is active here.
Only part of this genome's gene assignments is listed here.

[Genes]
  rpoB (MY533_21390): DNA-directed RNA polymerase subunit beta [K03043; EC 2.7.7.6]
  rpoC (MY533_21385): DNA-directed RNA polymerase subunit beta' [K03046; EC 2.7.7.6]
  rpoE (MY533_01865): DNA-directed RNA polymerase subunit delta [K03048]
  rpoZ (MY533_04180): DNA-directed RNA polymerase subunit omega [K03060; EC 2.7.7.6]

The pathway described above: RNA polymerase - Lysinibacillus sp. Ag94
KEGG pathway lyq03020
Class: Genetic Information Processing > Transcription
